One subsystem of Path2Models BMID000000140524, a genome-scale metabolic model of Chitinophaga pinensis (strain ATCC 43595 / DSM 2588 / NCIB 11800 / UQM 2034): 2 reactions and 7 genes.
The model assigns no subsystems; reactions are grouped by the KEGG pathway of their KEGG reaction, so a group may be only a fragment of its pathway. Arrows are two-way because the pipeline did not curate directions.

1. retinyl-palmitate palmitohydrolase, EC 3.1.1.-, 3.1.1.1, 3.1.1.13, 3.1.1.21, 3.1.1.3, 3.1.1.64
   H2O + all-trans-retinyl palmitate <-> H(+) + palmitate + all-trans-retinol  (intracellular)
   Genes: MetaCyc_GHYR_3195_MONOMER or MetaCyc_GHYR_5096_MONOMER or MetaCyc_GHYR_6594_MONOMER or MetaCyc_GHYR_7086_MONOMER or MetaCyc_GHYR_4611_MONOMER or MetaCyc_GHYR_5160_MONOMER
   KEGG R02368

2. all-trans-13,14-dihydroretinol:acceptor 13,14-oxidoreductas, EC 1.3.99.23
   AH2 + all-trans-retinol <-> all-trans-13,14-dihydroretinol + an oxidized electron acceptor  (intracellular)
   Genes: MetaCyc_GHYR_1928_MONOMER
   KEGG R07163

Genes: MetaCyc_GHYR_3195_MONOMER, MetaCyc_GHYR_5096_MONOMER, MetaCyc_GHYR_6594_MONOMER, MetaCyc_GHYR_7086_MONOMER, MetaCyc_GHYR_4611_MONOMER, MetaCyc_GHYR_5160_MONOMER, MetaCyc_GHYR_1928_MONOMER

Subsystem: Retinol metabolism